A KEGG organism pathway
Organism: Halobacterium sp. BOL4-2 (Prokaryotes > Archaea > Methanobacteriota > Halobacterium)
Projected from a reference pathway through KEGG orthologs, so not all of it need apply to this organism.
Only part of this genome's gene assignments is listed here.

Reactions:
  Lactoyl-CoA => (S)-Lactate. Lactoyl-CoA + Acetate <=> (S)-Lactate + Acetyl-CoA (R05508, EC 2.8.3.1). Catalysed by propionate CoA-transferase: JRZ79_12155.

This pathway is Styrene degradation - Halobacterium sp. BOL4-2.
KEGG pathway habo00643
Class: Metabolism > Xenobiotics biodegradation and metabolism
